A KEGG organism pathway
Organism: Sporosarcina sp. FA9 (Prokaryotes > Bacteria > Bacilli > Sporosarcina)
Derived from the reference map by orthology, which does not show that the pathway is active here.
Only part of this genome's gene assignments is listed here.

Reactions
L-Tyrosine <=> 3-(4-Hydroxyphenyl)pyruvate. L-Tyrosine + 2-Oxoglutarate <=> 3-(4-Hydroxyphenyl)pyruvate + L-Glutamate (R00734, EC 2.6.1.9). Catalysed by histidinol-phosphate aminotransferase: hisC (ACP8HH_08225), hisC (ACP8HH_12515).
L-Tyrosine <=> 3-(4-Hydroxyphenyl)pyruvate. L-Tyrosine + H2O + NAD+ <=> 3-(4-Hydroxyphenyl)pyruvate + Ammonia + NADH + H+ (R09830, EC 1.4.1.20). Catalysed by phenylalanine dehydrogenase: ACP8HH_12780.

This pathway is Tyrosine metabolism - Sporosarcina sp. FA9.
KEGG pathway spoq00350
Class: Metabolism > Amino acid metabolism
